Pathway: Carbon fixation pathways in prokaryotes - Burkholderia sp. PAMC 28687
KEGG pathway bui00720
Organism: Burkholderia sp. PAMC 28687 (Prokaryotes > Bacteria > Betaproteobacteria > Burkholderia)
Genes are placed on KEGG's reference pathway by orthology. The organism may not use every step.
Class: Metabolism > Energy metabolism

Reductive citrate cycle (Arnon-Buchanan cycle) (module M00173, partly present)
Step 1: Acetyl-CoA => Pyruvate. Reaction R01196 or R10866. No gene is listed for this step.
Step 2: Pyruvate => Phosphoenolpyruvate. ATP + Pyruvate + H2O <=> AMP + Phosphoenolpyruvate + Orthophosphate (R00199, EC 2.7.9.2). Catalysed by pyruvate, water dikinase: AX768_05835.
Step 3: Phosphoenolpyruvate => Oxaloacetate. Orthophosphate + Oxaloacetate <=> H2O + Phosphoenolpyruvate + CO2 (R00345, EC 4.1.1.31). Catalysed by phosphoenolpyruvate carboxylase: AX768_03455.
Step 4: Oxaloacetate => (S)-Malate. (S)-Malate + NAD+ <=> Oxaloacetate + NADH + H+ (R00342, EC 1.1.1.37). Catalysed by malate dehydrogenase: AX768_22875.
Step 5: (S)-Malate <=> Fumarate. (S)-Malate <=> Fumarate + H2O (R01082, EC 4.2.1.2). Catalysed by fumarate hydratase, class I: AX768_09710; fumarate hydratase, class II: AX768_11015.
Step 6: Fumarate <=> Succinate. Quinone + Succinate <=> Hydroquinone + Fumarate (R02164, EC 1.3.5.1). Catalysed by succinate dehydrogenase flavoprotein subunit: AX768_22900; succinate dehydrogenase iron-sulfur subunit: sdhB (AX768_22905); succinate dehydrogenase cytochrome b subunit: AX768_22890; succinate dehydrogenase membrane anchor subunit: AX768_22895.
Step 7: Succinate => Succinyl-CoA. ATP + Succinate + CoA <=> ADP + Orthophosphate + Succinyl-CoA (R00405, EC 6.2.1.5). Catalysed by succinyl-CoA synthetase alpha subunit: AX768_02355; succinyl-CoA synthetase beta subunit: sucC (AX768_02350).
Step 8: Succinyl-CoA => 2-Oxoglutarate. Reaction R01197. No gene is listed for this step.
Step 9: 2-Oxoglutarate => Isocitrate. Isocitrate + NADP+ <=> 2-Oxoglutarate + CO2 + NADPH + H+ (R00267, EC 1.1.1.42). Catalysed by isocitrate dehydrogenase: AX768_02890, AX768_22230.
Step 10: Isocitrate => cis-Aconitate. Isocitrate <=> cis-Aconitate + H2O (R01900, EC 4.2.1.3). Catalysed by aconitate hydratase A / 2-methylisocitrate dehydratase: acnA (AX768_22850), AX768_30450.
Step 11: cis-Aconitate => Citrate. Citrate <=> cis-Aconitate + H2O (R01325, EC 4.2.1.3). Catalysed by aconitate hydratase A / 2-methylisocitrate dehydratase: acnA, AX768_30450.
Step 12: Citrate => (3S)-Citryl-CoA. Reaction R01322. No gene is listed for this step.
Step 13: (3S)-Citryl-CoA => Oxaloacetate + Acetyl-CoA. Reaction R00354. No gene is listed for this step.

Further reactions
* Acetyl-CoA => Malonyl-CoA. ATP + Acetyl-CoA + HCO3- <=> ADP + Orthophosphate + Malonyl-CoA (R00742, EC 6.4.1.2). Catalysed by acetyl-CoA carboxylase, biotin carboxylase subunit: AX768_12880; acetyl-CoA carboxylase carboxyl transferase subunit alpha: AX768_05400; acetyl-CoA carboxylase carboxyl transferase subunit beta: AX768_22985; acetyl-CoA carboxylase biotin carboxyl carrier protein: AX768_12875.
* Acetoacetyl-CoA => Acetyl-CoA. 2 Acetyl-CoA <=> CoA + Acetoacetyl-CoA (R00238, EC 2.3.1.9). Catalysed by acetyl-CoA C-acetyltransferase: AX768_00040, AX768_07975, AX768_08005, AX768_08665, AX768_28485.
* 10-Formyltetrahydrofolate => 5,10-Methenyltetrahydrofolate. 5,10-Methenyltetrahydrofolate + H2O <=> 10-Formyltetrahydrofolate + H+ (R01655, EC 3.5.4.9). Catalysed by methylenetetrahydrofolate dehydrogenase (NADP+) / methenyltetrahydrofolate cyclohydrolase: AX768_05075.
* 5,10-Methenyltetrahydrofolate => 5,10-Methylenetetrahydrofolate. 5,10-Methylenetetrahydrofolate + NADP+ <=> 5,10-Methenyltetrahydrofolate + NADPH (R01220, EC 1.5.1.5). Catalysed by methylenetetrahydrofolate dehydrogenase (NADP+) / methenyltetrahydrofolate cyclohydrolase: AX768_05075.
* 5,10-Methylenetetrahydrofolate => 5-Methyltetrahydrofolate. 5-Methyltetrahydrofolate + NAD+ <=> 5,10-Methylenetetrahydrofolate + NADH + H+ (R07168, EC 1.5.1.54). Catalysed by methylenetetrahydrofolate reductase (NADH): AX768_15065.
* Acetyl phosphate <=> Acetate. ATP + Acetate <=> ADP + Acetyl phosphate (R00315, EC 2.7.2.1). Catalysed by acetate kinase: AX768_24950.
* Acetate => Acetyl-CoA. ATP + Acetate + CoA <=> AMP + Diphosphate + Acetyl-CoA (R00235, EC 6.2.1.1). Catalysed by acetyl-CoA synthetase: AX768_09695, AX768_28950.
